One subsystem of Core_model_1_0_0_alpha (Subasree514/Flux_Simulations), a genome-scale metabolic model of an organism or community that the file does not name: 12 reactions.

reaction | equation | compartment | EC | gene rule | PMID
Glyoxylase,Peroxisomal | Methylglyoxal + GSH => (R)-S-Lactoylglutathionate | peroxisome | 4.4.1.5 | - | -
Glyoxylase,Vacuolar | Methylglyoxal + GSH => (R)-S-Lactoylglutathionate | vacuole | 4.4.1.5 | - | -
Glyoxylase,Extracellular | Methylglyoxal + GSH => (R)-S-Lactoylglutathionate | extracellular | 4.4.1.5 | - | -
Glyoxylase,Chloroplastic | Methylglyoxal + GSH => (R)-S-Lactoylglutathionate | plastid | 4.4.1.5 | - | -
cys:co3_r | Carbonate anion radical + pCYS => L-Cysteine radical + H2CO3 | cytoplasm | - | - | -
tyr:co3_r | Carbonate anion radical + L-Tyrosine => Tyrosine radical + H2CO3 | cytoplasm | - | - | -
met:co3_r | Carbonate anion radical + L-Methionine => Methionine radical + H2CO3 | cytoplasm | - | - | -
ascb:co3_r | Carbonate anion radical + L-Ascorbate => Monodehydroascorbate + H2CO3 | cytoplasm | - | - | -
gua:co3_r | Guanine + Carbonate anion radical => guanine radical + H2CO3 | cytoplasm | - | - | -
nad_r formation | Carbonate anion radical + NAD => Nicotinamide Adenine Dinucleotide radical + H2CO3 | cytoplasm | - | - | -
nadp_r formation | Carbonate anion radical + NADP => Nicotinamide Adenine Dinucleotide radical + H2CO3 | cytoplasm | - | - | -
Glutathione oxidase,Cytoplasmic | Methylglyoxal + GSH => (R)-S-Lactoylglutathionate | cytoplasm | 4.4.1.5 | - | -

Subsystem: RCS